BiGGr 562_28395: Intracellular demand
Organism: Escherichia coli (genome 562.28395)
6 reactions.
The model file names no subsystems; reactions are grouped by the subsystem or pathway that their identifiers have in BiGG, VMH, KEGG or MetaCyc, so a group may be only a fragment of its pathway.

Boundary reactions, cytosol, leaves the system: S-adenosyl-4-methylthio-2-oxobutanoate; 5-deoxy-D-ribose; oxamate; ammonioacetaldehyde; p-cresol; (2R,4S)-2-methyltetrahydrofuran-2,3,3,4-tetrol.